AGORA2 Staphylococcus aureus subsp aureus 21200: Glyoxylate and dicarboxylate metabolism
Organism: Staphylococcus aureus subsp aureus 21200
7 reactions and 8 genes.

- Formate + NAD+ => CO2 + NADH in the cytosol. Formate Dehydrogenase (EC 1.2.1.2), encoded by SA21200_RS11805 or SA21200_RS10035.
- CO2 + glycolaldehyde => H+ + 3-hydroxypyruvate in the cytosol. Glycoaldehyde:CO2 ligase (EC 4.1.1.40), no gene assigned.
- Oxidized ferredoxin + 2 L-glutamate <=> 2-Oxoglutarate + Reduced ferredoxin + L-glutamine in the cytosol. glu-L[c]:ferredoxin oxidoreductase (transaminating) (EC 1.4.7.1), encoded by 904730.3.1734_5.peg.
- glyoxylate + H2O + NAD+ => 2 H+ + NADH + oxalate(2-) in the cytosol. Glyoxylate Oxidase, encoded by SA21200_RS07880 or SA21200_RS13290.
- glyoxylate + H+ + NADH => glycolate + NAD+ in the cytosol. Glycolate dehydrogenase (NAD) (EC 1.1.1.26), encoded by (SA21200_RS10150 or SA21200_RS15815) and (SA21200_RS10150 or SA21200_RS15815).
- glyoxylate + H+ + NADPH => glycolate + NADP+ in the cytosol. Glycolate Dehydrogenase (NADP) (EC 1.1.1.79), encoded by (SA21200_RS15815 or SA21200_RS10150) and (SA21200_RS10150 or SA21200_RS15815).
- 2-phosphonatoglycolate(3-) + H2O => glycolate + phosphate in the cytosol. Phosphoglycolate Phosphatase (EC 3.1.3.18), encoded by SA21200_RS11860.